Polyketide sugar unit biosynthesis in Haemophilus influenzae F3031
Subsystem of Path2Models BMID000000141698, a genome-scale metabolic model of Haemophilus influenzae F3031. It holds 1 reaction and 1 gene.
The model assigns no subsystems; reactions are grouped by the KEGG pathway of their KEGG reaction, so a group may be only a fragment of its pathway. Arrows are two-way because the pipeline did not curate directions.

1. dTDPglucose 4,6-hydro-lyase (MNXR5009_i), EC 4.2.1.46
   H2O + dTDP-4-dehydro-6-deoxy-alpha-D-glucose ⇌ dTDP-alpha-D-glucose  (intracellular)
   Genes: HIBPF14371
   KEGG R06513